mol1_transposed_filled_constrained (YahyaFarooqi/AntiGEM): Transport
Organism: Bacillus subtilis subsp. subtilis str. 168
11 reactions and 21 genes.
The model file names no subsystems; reactions are grouped by the subsystem or pathway that their identifiers have in BiGG, VMH, KEGG or MetaCyc, so a group may be only a fragment of its pathway.

- H+ [extracellular space] + L-Phenylalanine [extracellular space] <-> H+ [cytosol] + L-Phenylalanine [cytosol]. L phenylalanine reversible transport via proton symport, no gene assigned.
- L Arginine phosphate [extracellular space] + H+ [extracellular space] <-> L Arginine phosphate [cytosol] + H+ [cytosol]. L arginine phosphate transport inout via proton symport, no gene assigned.
- Calcium [cytosol] + H+ [extracellular space] <-> Calcium [extracellular space] + H+ [cytosol]. Calcium transport inout via proton antiporter, encoded by chaA [BSU07920].
- Iron (Fe3+) [extracellular space] -> Iron (Fe3+) [cytosol]. Ferric iron uptake, plasma membrane, encoded by efeU [BSU38280] and efeM [BSU38270] and efeB [BSU38260].
- L-Glutamate [extracellular space] + Sodium [extracellular space] -> L-Glutamate [cytosol] + Sodium [cytosol]. Na+/glutamate symport, encoded by tcyP [BSU09130] or gltT [BSU10220].
- Potassium [extracellular space] <-> Potassium [cytosol]. Potassium transport via uniport (facilitated diffusion), encoded by kbfO [BSU31322].
- H+ [extracellular space] + L-Leucine [extracellular space] <-> H+ [cytosol] + L-Leucine [cytosol]. L leucine reversible transport via proton symport, encoded by (azlC [BSU26710] and azlD [BSU26700]) or braB [BSU29600] or brnQ [BSU26690].
- Magnesium [cytosol] <-> Magnesium [extracellular space]. Magnesium transport in/out via permease (no H+), encoded by mgtE [BSU13300] or yfjQ [BSU08000] or yqxL [BSU24740].
- H+ [extracellular space] + Sulfate [extracellular space] -> H+ [cytosol] + Sulfate [cytosol]. Sulfate transport in via proton symport, encoded by ybaR [BSU01580] or cysP [BSU15580] or yvdB [BSU34660].
- H+ [extracellular space] + L-Tryptophan [extracellular space] -> H+ [cytosol] + L-Tryptophan [cytosol]. L tryptophan reversible transport via proton symport, encoded by trpP [BSU10010].
- D-Glucose [extracellular space] + Phosphoenolpyruvate [cytosol] -> D-Glucose 6-phosphate [cytosol] + Pyruvate [cytosol]. D-glucose transport via PEP:Pyr PTS, encoded by ptsG [BSU13890] and ptsH [BSU13900] and ptsI [BSU13910].